Chloroalkane and chloroalkene degradation in Bacillus megaterium (strain ATCC 12872 / QMB1551)
Subsystem of Path2Models BMID000000140553, a genome-scale metabolic model of Bacillus megaterium (strain ATCC 12872 / QMB1551). It holds 7 reactions and 12 genes.
The model assigns no subsystems; reactions are grouped by the KEGG pathway of their KEGG reaction, so a group may be only a fragment of its pathway. Arrows are two-way because the pipeline did not curate directions.

- H(+) + NADH(2-) + acetyl-CoA(4-) <=> CoA + oxirane + NAD(+) in the intracellular. R05351 (EC 1.1.1.-), encoded by BMQ_4945.
- H(+) + NADH(2-) + trans-3-Chloroallyl aldehyde <=> 3-chloroprop-2-en-1-ol + NAD(+) in the intracellular. trans-3-Chloro-2-propene-1-ol:NAD+ oxidoreductase (EC 1.1.1.1), encoded by BMQ_1767 or BMQ_3722.
- H(+) + NADH(2-) + cis-3-Chloroallyl aldehyde <=> cis-3-chloroprop-2-en-1-ol + NAD(+) in the intracellular. cis-3-chloro-2-propene-1-ol:NAD+ oxidoreductase (EC 1.1.1.1), encoded by BMQ_1767 or BMQ_3722.
- 2 H(+) + NADH(2-) + chloroacetate <=> chloroacetaldehyde + H2O + NAD(+) in the intracellular. Chloroacetaldehyde:NAD+ oxidoreductase (EC 1.2.1.-, 1.2.1.3), encoded by BMQ_1564 or BMQ_1891 or BMQ_2140 or BMQ_2374 or BMQ_3373.
- H2O + trans-3-Chloroallyl aldehyde <=> 2 H(+) + 3-chloroacrylate in the intracellular. R05237 (EC 1.2.1.3), encoded by BMQ_1564 or BMQ_1891 or BMQ_2140 or BMQ_2374 or BMQ_3373.
- H2O + cis-3-Chloroallyl aldehyde <=> 2 H(+) + cis-3-Chloroacrylic acid in the intracellular. R05238 (EC 1.2.1.3), encoded by BMQ_1564 or BMQ_1891 or BMQ_2140 or BMQ_2374 or BMQ_3373.
- H(+) + glycolate + Cl(-) <=> chloroacetate + H2O in the intracellular. Chloroacetic acid halidohydrolase (EC 3.8.1.10, 3.8.1.2, 3.8.1.3, 3.8.1.9), encoded by BMQ_1007 or BMQ_1551 or MetaCyc_GHSY_1007_MONOMER or MetaCyc_GHSY_2059_MONOMER.